One subsystem of target_model_temp_malcoa (kaist-sbml/gem), a genome-scale metabolic model of an organism or community that the file does not name: 15 reactions and 22 genes.

1. 2-dehydro-3-deoxy-phosphogluconate aldolase, EC 4.1.2.14, 4.1.2.55
   2-Dehydro-3-deoxy-D-gluconate 6-phosphate => Glyceraldehyde 3-phosphate + Pyruvate  (cytoplasm)
   Genes: SCO0852 or SVEN_RS09780 or SCO3495

2. transaldolase, EC 2.2.1.2
   Glyceraldehyde 3-phosphate + Sedoheptulose 7-phosphate <=> D-Fructose 6-phosphate + D-Erythrose 4-phosphate  (cytoplasm)
   Genes: SVEN_RS07680

3. Sedoheptulose 1,7-bisphosphate D-glyceraldehyde-3-phosphate-lyase, EC 4.1.2, 4.1.2.13
   Sedoheptulose 1,7-bisphosphate <=> D-Erythrose 4-phosphate + Dihydroxyacetone phosphate  (cytoplasm)
   Genes: SVEN_RS16880

4. transketolase, EC 2.2.1.1
   D-Xylulose 5-phosphate + D-Erythrose 4-phosphate <=> D-Fructose 6-phosphate + Glyceraldehyde 3-phosphate  (cytoplasm)
   Genes: SVEN_RS07675 or SVEN_RS07675

5. transketolase, EC 2.2.1.1
   alpha-D-Ribose 5-phosphate + D-Xylulose 5-phosphate <=> Sedoheptulose 7-phosphate + Glyceraldehyde 3-phosphate  (cytoplasm)
   Genes: SVEN_RS07675 or SVEN_RS07675

6. phosphofructokinase (s7p), EC 2.7.1, 2.7.1.11
   Sedoheptulose 7-phosphate + ATP => Sedoheptulose 1,7-bisphosphate + ADP + H+  (cytoplasm)
   Genes: SVEN_RS25195 or SVEN_RS03980 or SVEN_RS25195 or SVEN_RS03980

7. glucose 1-dehydrogenase
   D-Glucose + NAD+ => H+ + D-Glucono-1,5-lactone + NADH  (cytoplasm)
   Genes: SVEN_RS07105 or SVEN_RS04390 or SVEN_RS30945 or SVEN_RS10985 or SVEN_RS30320

8. gluconolactonase
   D-Glucono-1,5-lactone + H2O <=> D-Gluconate + H+  (cytoplasm)
   Genes: SVEN_RS09715

9. glucose 6-phosphate dehydrogenase
   D-Glucose 6-phosphate + NADP+ => NADPH + 6-phospho-D-glucono-1,5-lactone + H+  (cytoplasm)
   Genes: SVEN_RS07685

10. 6-phosphogluconolactonase, EC 3.1.1.31
   6-phospho-D-glucono-1,5-lactone + H2O => 6-Phospho-D-gluconate + H+  (cytoplasm)
   Genes: SVEN_RS07695

11. phosphogluconate dehydrogenase (NADP), EC 1.1.1.351, 1.1.1.44
   NADP+ + 6-Phospho-D-gluconate => D-Ribulose 5-phosphate + NADPH + CO2  (cytoplasm)
   Genes: SVEN_RS18060 or SVEN_RS18060 Closed in the default model.

12. ribulose 5-phosphate 3-epimerase, EC 5.1.3.1
   D-Ribulose 5-phosphate <=> D-Xylulose 5-phosphate  (cytoplasm)
   Genes: SVEN_RS05155

13. phosphoketolase
   D-Xylulose 5-phosphate + Phosphate => Glyceraldehyde 3-phosphate + H2O + Acetyl phosphate  (cytoplasm)
   Genes: SVEN_RS29435

14. ribose-5-phosphate isomerase, EC 5.3.1.6
   alpha-D-Ribose 5-phosphate <=> D-Ribulose 5-phosphate  (cytoplasm)
   Genes: SCO0579 or SCO1224 or SVEN_RS11870

15. phosphogluconate dehydrogenase (NAD)
   NAD+ + 6-Phospho-D-gluconate => NADH + D-Ribulose 5-phosphate + CO2  (cytoplasm)
   Genes: SVEN_RS18060 or SVEN_RS18060

Genes: SCO0852, SVEN_RS09780, SCO3495, SVEN_RS16880, SVEN_RS07105, SVEN_RS04390, SVEN_RS30945, SVEN_RS10985, SVEN_RS30320, SVEN_RS07685, SVEN_RS09715, SVEN_RS18060, SVEN_RS25195, SVEN_RS03980, SVEN_RS07695, SVEN_RS29435, SVEN_RS05155, SCO0579, SCO1224, SVEN_RS11870, SVEN_RS07680, SVEN_RS07675

Subsystem: Pentose Phosphate Pathway